molybdenum cofactor biosynthesis in an organism or community that the file does not name
Subsystem of filtered-Reactions.tbl (DriesClose/Validation-PaRMMoSaHN), a genome-scale metabolic model of an organism or community that the file does not name. It holds 3 reactions and 19 genes.

1. ATP phosphohydrolase (protein-secreting), EC 7.1.2.2, 3.6.3.14
   H2O + ATP => H+ + ADP + Phosphate  (cytosol)
   Genes: ((KMAKEL_06600 or KMAKEL_11590) and (KMAKEL_06610 or KMAKEL_09005 or KMAKEL_11580)) or KMAKEL_01480 or KMAKEL_03635 or KMAKEL_10610 or KMAKEL_11385 or KMAKEL_12490 or KMAKEL_14280 or KMAKEL_17835 or KMAKEL_17950 or KMAKEL_19670 or KMAKEL_21460

2. ABC-type manganese permease complex, EC 3.6.3.35, 3.A.1.15.-, 7.2.2.c
   H2O [cytosol] + ATP [cytosol] + Mn2+ [extracellular space] => H+ [cytosol] + ADP [cytosol] + Phosphate [cytosol] + Mn2+ [cytosol]
   Genes: KMAKEL_16040

3. ATP phosphohydrolase (molybdate-importing), EC 3.6.3.29, 3.A.1.8.-
   H2O [cytosol] + ATP [cytosol] + Molybdate [extracellular space] => H+ [cytosol] + ADP [cytosol] + Phosphate [cytosol] + Molybdate [cytosol]
   Genes: KMAKEL_06105 or KMAKEL_18135 or KMAKEL_18150